One subsystem of AGORA2 Escherichia coli P0299917 10, a genome-scale metabolic model of Escherichia coli P0299917 10, version 2.01: 1145 reactions (part 2 of 5).

214. N-(4-Hydroxyphenyl)Propanamide Glucuronide (AM5 Glucuronide) diffusion extracellular to periplasm
   N-(4-Hydroxyphenyl)Propanamide Glucuronide (AM5 Glucuronide) [extracellular space] <=> N-(4-Hydroxyphenyl)Propanamide Glucuronide (AM5 Glucuronide) [periplasm]

215. Glucuronate transport in via proton symport N-(4-Hydroxyphenyl)Propanamide Glucuronide (AM5 Glucuronide), periplasmatic
   N-(4-Hydroxyphenyl)Propanamide Glucuronide (AM5 Glucuronide) [periplasm] + H+ [periplasm] => N-(4-Hydroxyphenyl)Propanamide Glucuronide (AM5 Glucuronide) [cytosol] + H+ [cytosol]

216. beta-glucuronidase reaction product export N-(4-Hydroxyphenyl)Propanamide (AM5), periplasmatic
   N-(4-Hydroxyphenyl)Propanamide (AM5) [cytosol] => N-(4-Hydroxyphenyl)Propanamide (AM5) [periplasm]

217. N-(4-Hydroxyphenyl)Propanamide (AM5) diffusion extracellular to periplasm
   N-(4-Hydroxyphenyl)Propanamide (AM5) [extracellular space] <=> N-(4-Hydroxyphenyl)Propanamide (AM5) [periplasm]

218. Desmethylnoralfentanil Glucuronide (AM6 Glucuronide) diffusion extracellular to periplasm
   Desmethylnoralfentanil Glucuronide (AM6 Glucuronide) [extracellular space] <=> Desmethylnoralfentanil Glucuronide (AM6 Glucuronide) [periplasm]

219. Glucuronate transport in via proton symport Desmethylnoralfentanil Glucuronide (AM6 Glucuronide), periplasmatic
   Desmethylnoralfentanil Glucuronide (AM6 Glucuronide) [periplasm] + H+ [periplasm] => Desmethylnoralfentanil Glucuronide (AM6 Glucuronide) [cytosol] + H+ [cytosol]

220. beta-glucuronidase reaction product export Desmethylnoralfentanil (AM6), periplasmatic
   Desmethylnoralfentanil (AM6) [cytosol] => Desmethylnoralfentanil (AM6) [periplasm]

221. Desmethylnoralfentanil (AM6) diffusion extracellular to periplasm
   Desmethylnoralfentanil (AM6) [extracellular space] <=> Desmethylnoralfentanil (AM6) [periplasm]

222. Carboxylamiodarone Glucuronide (M19) diffusion extracellular to periplasm
   Carboxylamiodarone Glucuronide (M19) [extracellular space] <=> Carboxylamiodarone Glucuronide (M19) [periplasm]

223. Glucuronate transport in via proton symport Carboxylamiodarone Glucuronide (M19), periplasmatic
   Carboxylamiodarone Glucuronide (M19) [periplasm] + H+ [periplasm] => Carboxylamiodarone Glucuronide (M19) [cytosol] + H+ [cytosol]

224. beta-glucuronidase reaction product export Carboxylamiodarone (M12), periplasmatic
   Carboxylamiodarone (M12) [cytosol] => Carboxylamiodarone (M12) [periplasm]

225. Carboxylamiodarone (M12) diffusion extracellular to periplasm
   Carboxylamiodarone (M12) [extracellular space] <=> Carboxylamiodarone (M12) [periplasm]

226. Amiodarone Glucuronide (M16) diffusion extracellular to periplasm
   Amiodarone Glucuronide (M16) [extracellular space] <=> Amiodarone Glucuronide (M16) [periplasm]

227. Glucuronate transport in via proton symport Amiodarone Glucuronide (M16), periplasmatic
   Amiodarone Glucuronide (M16) [periplasm] + H+ [periplasm] => Amiodarone Glucuronide (M16) [cytosol] + H+ [cytosol]

228. beta-glucuronidase reaction product export Amiodarone, periplasmatic
   Amiodarone [cytosol] => Amiodarone [periplasm]

229. Amiodarone diffusion extracellular to periplasm
   Amiodarone [extracellular space] <=> Amiodarone [periplasm]

230. Amantadine M6 Glucuronide diffusion extracellular to periplasm
   Amantadine M6 Glucuronide [extracellular space] <=> Amantadine M6 Glucuronide [periplasm]

231. Glucuronate transport in via proton symport Amantadine M6 Glucuronide, periplasmatic
   Amantadine M6 Glucuronide [periplasm] + H+ [periplasm] => Amantadine M6 Glucuronide [cytosol] + H+ [cytosol]

232. beta-glucuronidase reaction product export Oxidation Product Of M3 M6, periplasmatic
   Oxidation Product Of M3 M6 [cytosol] => Oxidation Product Of M3 M6 [periplasm]

233. Oxidation Product Of M3 M6 diffusion extracellular to periplasm
   Oxidation Product Of M3 M6 [extracellular space] <=> Oxidation Product Of M3 M6 [periplasm]

234. 4-Aminobenzoylglycine Glucuronide diffusion extracellular to periplasm
   4-Aminobenzoylglycine Glucuronide [extracellular space] <=> 4-Aminobenzoylglycine Glucuronide [periplasm]

235. Glucuronate transport in via proton symport 4-Aminobenzoylglycine Glucuronide, periplasmatic
   4-Aminobenzoylglycine Glucuronide [periplasm] + H+ [periplasm] => 4-Aminobenzoylglycine Glucuronide [cytosol] + H+ [cytosol]

236. beta-glucuronidase reaction product export 4-Aminobenzoylglycine, periplasmatic
   4-Aminobenzoylglycine [cytosol] => 4-Aminobenzoylglycine [periplasm]

237. 4-Aminobenzoylglycine diffusion extracellular to periplasm
   4-Aminobenzoylglycine [extracellular space] <=> 4-Aminobenzoylglycine [periplasm]

238. 7-Amino Nitrozepam diffusion extracellular to periplasm
   7-Amino Nitrozepam [extracellular space] <=> 7-Amino Nitrozepam [periplasm]

239. L-arabinose diffusion extracellular to periplasm
   L-arabinose [extracellular space] <=> L-arabinose [periplasm]

240. L-arabinose transport via ABC system, periplasmatic, EC 3.6.3.17
   L-arabinose [periplasm] + ATP [cytosol] + H2O [cytosol] => ADP [cytosol] + L-arabinose [cytosol] + H+ [cytosol] + phosphate [cytosol]

241. Arbutin diffusion extracellular to periplasm
   Arbutin [extracellular space] <=> Arbutin [periplasm]

242. arbutin transport via PEP:Pyr PTS, periplasmatic
   Arbutin [periplasm] + Phosphoenolpyruvate [cytosol] => Arbutin 6-phosphate [cytosol] + Pyruvate [cytosol]

243. L-arginine diffusion extracellular to periplasm
   L-arginine [extracellular space] <=> L-arginine [periplasm]

244. Y+Lat2 Utilized Transport, periplasmatic
   L-arginine [periplasm] + Ornithine [cytosol] <=> L-arginine [cytosol] + Ornithine [periplasm]

245. ornithine transport via ABC system, periplasmatic, EC 3.6.3.21
   ATP [cytosol] + H2O [cytosol] + Ornithine [periplasm] => ADP [cytosol] + H+ [cytosol] + Ornithine [cytosol] + phosphate [cytosol]

246. putrescine/ornithine antiporter, periplasmatic
   Ornithine [cytosol] + Putrescine [periplasm] <=> Ornithine [periplasm] + Putrescine [cytosol]

247. Ornithine diffusion extracellular to periplasm
   Ornithine [extracellular space] <=> Ornithine [periplasm]

248. putrescine excretion (cytosol to extracellular), periplasmatic
   Putrescine [cytosol] => Putrescine [periplasm]

249. Putrescine-ABC transport, periplasmatic, EC 3.6.3.31
   ATP [cytosol] + H2O [cytosol] + Putrescine [periplasm] => ADP [cytosol] + H+ [cytosol] + phosphate [cytosol] + Putrescine [cytosol]

250. putrescine transport in via proton symport, periplasmatic
   H+ [periplasm] + Putrescine [periplasm] => H+ [cytosol] + Putrescine [cytosol]

251. Putrescine diffusion extracellular to periplasm
   Putrescine [extracellular space] <=> Putrescine [periplasm]

252. L-asparagine diffusion extracellular to periplasm
   L-asparagine [extracellular space] <=> L-asparagine [periplasm]

253. L-asparagine reversible transport via proton symport, periplasmatic
   L-asparagine [periplasm] + H+ [periplasm] <=> L-asparagine [cytosol] + H+ [cytosol]

254. arsenite diffusion extracellular to periplasm
   arsenite [extracellular space] <=> arsenite [periplasm]

255. arsenite transport via diffusion, periplasmatic
   arsenite [periplasm] <=> arsenite [cytosol]

256. arsenate diffusion extracellular to periplasm
   arsenate [extracellular space] <=> arsenate [periplasm]

257. Arsenate transport via permease, periplasmatic
   arsenate [periplasm] <=> arsenate [cytosol]

258. L-aspartate diffusion extracellular to periplasm
   L-aspartate [extracellular space] <=> L-aspartate [periplasm]

259. L-aspartate transport via ABC system, periplasmatic, EC 3.6.3.21
   L-aspartate [periplasm] + ATP [cytosol] + H2O [cytosol] => ADP [cytosol] + L-aspartate [cytosol] + H+ [cytosol] + phosphate [cytosol]

260. Aspartate transport via proton symport (2 H) irreversible, periplasmatic
   L-aspartate [periplasm] + 2 H+ [periplasm] => L-aspartate [cytosol] + 2 H+ [cytosol]

261. L-asparate transport via proton symport (3 H), periplasmatic
   L-aspartate [periplasm] + 3 H+ [periplasm] => L-aspartate [cytosol] + 3 H+ [cytosol]

262. beta-glucuronidase reaction product export atorvastatin-acid, periplasmatic
   atorvastatin-acid [cytosol] => atorvastatin-acid [periplasm]

263. atorvastatin-acid diffusion extracellular to periplasm
   atorvastatin-acid [extracellular space] <=> atorvastatin-acid [periplasm]

264. atorvastatin-acyl-glucuronide / G2 diffusion extracellular to periplasm
   atorvastatin-acyl-glucuronide / G2 [extracellular space] <=> atorvastatin-acyl-glucuronide / G2 [periplasm]

265. Glucuronate transport in via proton symport atorvastatin-acyl-glucuronide / G2, periplasmatic
   atorvastatin-acyl-glucuronide / G2 [periplasm] + H+ [periplasm] => atorvastatin-acyl-glucuronide / G2 [cytosol] + H+ [cytosol]

266. atorvastatin-ether-glucuronide -G1 diffusion extracellular to periplasm
   atorvastatin-ether-glucuronide -G1 [extracellular space] <=> atorvastatin-ether-glucuronide -G1 [periplasm]

267. Glucuronate transport in via proton symport atorvastatin-ether-glucuronide -G1, periplasmatic
   atorvastatin-ether-glucuronide -G1 [periplasm] + H+ [periplasm] => atorvastatin-ether-glucuronide -G1 [cytosol] + H+ [cytosol]

268. atorvastatin-lactone-ether-glucuronide / G3 diffusion extracellular to periplasm
   atorvastatin-lactone-ether-glucuronide / G3 [extracellular space] <=> atorvastatin-lactone-ether-glucuronide / G3 [periplasm]

269. Glucuronate transport in via proton symport atorvastatin-lactone-ether-glucuronide / G3, periplasmatic
   atorvastatin-lactone-ether-glucuronide / G3 [periplasm] + H+ [periplasm] => atorvastatin-lactone-ether-glucuronide / G3 [cytosol] + H+ [cytosol]

270. beta-glucuronidase reaction product export atorvastatin-lactone, periplasmatic
   atorvastatin-lactone [cytosol] => atorvastatin-lactone [periplasm]

271. atorvastatin-lactone diffusion extracellular to periplasm
   atorvastatin-lactone [extracellular space] <=> atorvastatin-lactone [periplasm]

272. Bis-(P-Hydroxy-Phenyl)-Pyridyl-2-Methane Glucuronide diffusion extracellular to periplasm
   Bis-(P-Hydroxy-Phenyl)-Pyridyl-2-Methane Glucuronide [extracellular space] <=> Bis-(P-Hydroxy-Phenyl)-Pyridyl-2-Methane Glucuronide [periplasm]

273. Glucuronate transport in via proton symport Bis-(P-Hydroxy-Phenyl)-Pyridyl-2-Methane Glucuronide, periplasmatic
   Bis-(P-Hydroxy-Phenyl)-Pyridyl-2-Methane Glucuronide [periplasm] + H+ [periplasm] => Bis-(P-Hydroxy-Phenyl)-Pyridyl-2-Methane Glucuronide [cytosol] + H+ [cytosol]

274. beta-glucuronidase reaction product export (Bis-(P-Hydroxyphenyl)-Pyridyl-2-Methane, periplasmatic
   (Bis-(P-Hydroxyphenyl)-Pyridyl-2-Methane [cytosol] => (Bis-(P-Hydroxyphenyl)-Pyridyl-2-Methane [periplasm]

275. (Bis-(P-Hydroxyphenyl)-Pyridyl-2-Methane diffusion extracellular to periplasm
   (Bis-(P-Hydroxyphenyl)-Pyridyl-2-Methane [extracellular space] <=> (Bis-(P-Hydroxyphenyl)-Pyridyl-2-Methane [periplasm]

276. beta-glucuronidase reaction product export BILR 355, periplasmatic
   BILR 355 [cytosol] => BILR 355 [periplasm]

277. BILR 355 diffusion extracellular to periplasm
   BILR 355 [extracellular space] <=> BILR 355 [periplasm]

278. BILR M10 diffusion extracellular to periplasm
   BILR M10 [extracellular space] <=> BILR M10 [periplasm]

279. Glucuronate transport in via proton symport BILR M10, periplasmatic
   BILR M10 [periplasm] + H+ [periplasm] => BILR M10 [cytosol] + H+ [cytosol]

280. BILR M12 diffusion extracellular to periplasm
   BILR M12 [extracellular space] <=> BILR M12 [periplasm]

281. Glucuronate transport in via proton symport BILR M12, periplasmatic
   BILR M12 [periplasm] + H+ [periplasm] => BILR M12 [cytosol] + H+ [cytosol]

282. beta-glucuronidase reaction product export BILR M14, periplasmatic
   BILR M14 [cytosol] => BILR M14 [periplasm]

283. BILR M14 diffusion extracellular to periplasm
   BILR M14 [extracellular space] <=> BILR M14 [periplasm]

284. BILR M15 diffusion extracellular to periplasm
   BILR M15 [extracellular space] <=> BILR M15 [periplasm]

285. Glucuronate transport in via proton symport BILR M15, periplasmatic
   BILR M15 [periplasm] + H+ [periplasm] => BILR M15 [cytosol] + H+ [cytosol]

286. BILR M16 diffusion extracellular to periplasm
   BILR M16 [extracellular space] <=> BILR M16 [periplasm]

287. Glucuronate transport in via proton symport BILR M16, periplasmatic
   BILR M16 [periplasm] + H+ [periplasm] => BILR M16 [cytosol] + H+ [cytosol]

288. beta-glucuronidase reaction product export BILR M7, periplasmatic
   BILR M7 [cytosol] => BILR M7 [periplasm]

289. BILR M7 diffusion extracellular to periplasm
   BILR M7 [extracellular space] <=> BILR M7 [periplasm]

290. Bosentan Glucuronide diffusion extracellular to periplasm
   Bosentan Glucuronide [extracellular space] <=> Bosentan Glucuronide [periplasm]

291. Glucuronate transport in via proton symport Bosentan Glucuronide, periplasmatic
   Bosentan Glucuronide [periplasm] + H+ [periplasm] => Bosentan Glucuronide [cytosol] + H+ [cytosol]

292. beta-glucuronidase reaction product export Bosentan, periplasmatic
   Bosentan [cytosol] => Bosentan [periplasm]

293. Bosentan diffusion extracellular to periplasm
   Bosentan [extracellular space] <=> Bosentan [periplasm]

294. Biotin diffusion extracellular to periplasm
   Biotin [extracellular space] <=> Biotin [periplasm]

295. Biotin uptake via permease (reversible), periplasmatic
   Biotin [periplasm] <=> Biotin [cytosol]

296. butanesulfonate diffusion extracellular to periplasm
   butanesulfonate [extracellular space] <=> butanesulfonate [periplasm]

297. butanesulfonate transport via ABC system, periplasmatic
   ATP [cytosol] + butanesulfonate [periplasm] + H2O [cytosol] => ADP [cytosol] + butanesulfonate [cytosol] + H+ [cytosol] + phosphate [cytosol]

298. Benzamide transport via proton symport, periplasm
   Benzamide [periplasm] + H+ [periplasm] <=> Benzamide [cytosol] + H+ [cytosol]

299. Benzoic Acid Glucuronide diffusion extracellular to periplasm
   Benzoic Acid Glucuronide [extracellular space] <=> Benzoic Acid Glucuronide [periplasm]

300. Glucuronate transport in via proton symport Benzoic Acid Glucuronide, periplasmatic
   Benzoic Acid Glucuronide [periplasm] + H+ [periplasm] => Benzoic Acid Glucuronide [cytosol] + H+ [cytosol]

301. beta-glucuronidase reaction product export Benzoate, periplasmatic
   benzoate [cytosol] => benzoate [periplasm]

302. benzoate diffusion extracellular to periplasm
   benzoate [extracellular space] <=> benzoate [periplasm]

303. chenodeoxycholate diffusion extracellular to periplasm
   chenodeoxycholate [extracellular space] <=> chenodeoxycholate [periplasm]

304. Bile acid transport, chenodeoxycholate, periplasmatic
   chenodeoxycholate [periplasm] + H+ [periplasm] <=> chenodeoxycholate [cytosol] + H+ [cytosol]

305. calcium(2+) diffusion extracellular to periplasm, EC 3.6.3.8
   calcium(2+) [extracellular space] <=> calcium(2+) [periplasm]

306. Calcium transport via proton antiport, irreversible, periplasmatic
   calcium(2+) [periplasm] + H+ [cytosol] => calcium(2+) [cytosol] + H+ [periplasm]

307. S-carboxy ibuprofen glucuronide diffusion extracellular to periplasm
   S-carboxy ibuprofen glucuronide [extracellular space] <=> S-carboxy ibuprofen glucuronide [periplasm]

308. Glucuronate transport in via proton symport (in),S-carboxy ibuprofen glucuronide, periplasmatic
   S-carboxy ibuprofen glucuronide [periplasm] + H+ [periplasm] => S-carboxy ibuprofen glucuronide [cytosol] + H+ [cytosol]

309. beta-glucuronidase reaction product export,S-carboxy ibuprofen, periplasmatic
   S-carboxy ibuprofen [cytosol] => S-carboxy ibuprofen [periplasm]

310. S-carboxy ibuprofen diffusion extracellular to periplasm
   S-carboxy ibuprofen [extracellular space] <=> S-carboxy ibuprofen [periplasm]

311. Cob(I)alamin diffusion extracellular to periplasm
   Cob(I)alamin [extracellular space] <=> Cob(I)alamin [periplasm]

312. Cob(1)alamin transport via ABC system, periplasmatic, EC 3.6.3.33
   ATP [cytosol] + Cob(I)alamin [periplasm] + H2O [cytosol] => ADP [cytosol] + Cob(I)alamin [cytosol] + H+ [cytosol] + phosphate [cytosol]

313. Cobalamin secretion, periplasmatic
   Cob(I)alamin [cytosol] => Cob(I)alamin [periplasm]

314. Cob(II)alamin diffusion extracellular to periplasm
   Cob(II)alamin [extracellular space] <=> Cob(II)alamin [periplasm]

315. Cob(II)alamin transport via ABC system, periplasmatic
   ATP [cytosol] + Cob(II)alamin [periplasm] + H2O [cytosol] => ADP [cytosol] + Cob(II)alamin [cytosol] + H+ [cytosol] + phosphate [cytosol]

316. Carbamazepine Glucuronide diffusion extracellular to periplasm
   Carbamazepine Glucuronide [extracellular space] <=> Carbamazepine Glucuronide [periplasm]

317. Glucuronate transport in via proton symport Carbamazepine Glucuronide, periplasmatic
   Carbamazepine Glucuronide [periplasm] + H+ [periplasm] => Carbamazepine Glucuronide [cytosol] + H+ [cytosol]

318. beta-glucuronidase reaction product export Carbamazepine, periplasmatic
   Carbamazepine [cytosol] => Carbamazepine [periplasm]

319. Carbamazepine diffusion extracellular to periplasm
   Carbamazepine [extracellular space] <=> Carbamazepine [periplasm]

320. cadmium transport out via ABC system, periplasmatic
   ATP [cytosol] + Cadmium [cytosol] + H2O [cytosol] => ADP [cytosol] + Cadmium [periplasm] + H+ [cytosol] + phosphate [cytosol]

321. Cadmium diffusion extracellular to periplasm
   Cadmium [extracellular space] <=> Cadmium [periplasm]

322. CD6168 Glucuronide diffusion extracellular to periplasm
   CD6168 Glucuronide [extracellular space] <=> CD6168 Glucuronide [periplasm]

323. Glucuronate transport in via proton symport CD6168 Glucuronide, periplasmatic
   CD6168 Glucuronide [periplasm] + H+ [periplasm] => CD6168 Glucuronide [cytosol] + H+ [cytosol]

324. beta-glucuronidase reaction product export CD6168, periplasmatic
   CD6168 [cytosol] => CD6168 [periplasm]

325. CD6168 diffusion extracellular to periplasm
   CD6168 [extracellular space] <=> CD6168 [periplasm]

326. cellobiose diffusion extracellular to periplasm
   cellobiose [extracellular space] <=> cellobiose [periplasm]

327. cellobiose transport via PEPPyr PTS, periplasmatic
   cellobiose [periplasm] + Phosphoenolpyruvate [cytosol] => 6-Phospho-beta-D-glucosyl-(1,4)-D-glucose [cytosol] + Pyruvate [cytosol]

328. L-cysteinylglycine diffusion extracellular to periplasm
   L-cysteinylglycine [extracellular space] <=> L-cysteinylglycine [periplasm]

329. L-cysteinylglycine transport via ABC system, periplasmatic
   ATP [cytosol] + L-cysteinylglycine [periplasm] + H2O [cytosol] => ADP [cytosol] + L-cysteinylglycine [cytosol] + H+ [cytosol] + phosphate [cytosol]

330. Chloramphenicol 3-Glucuronide diffusion extracellular to periplasm
   Chloramphenicol 3-Glucuronide [extracellular space] <=> Chloramphenicol 3-Glucuronide [periplasm]

331. Glucuronate transport in via proton symport Chloramphenicol 3-Glucuronide, periplasmatic
   Chloramphenicol 3-Glucuronide [periplasm] + H+ [periplasm] => Chloramphenicol 3-Glucuronide [cytosol] + H+ [cytosol]

332. beta-glucuronidase reaction product export Chloramphenicol, periplasmatic
   Chloramphenicol [cytosol] => Chloramphenicol [periplasm]

333. Chloramphenicol diffusion extracellular to periplasm
   Chloramphenicol [extracellular space] <=> Chloramphenicol [periplasm]

334. Cholate diffusion extracellular to periplasm
   Cholate [extracellular space] <=> Cholate [periplasm]

335. Bile acid transport, cholate, periplasmatic
   Cholate [periplasm] + H+ [periplasm] <=> Cholate [cytosol] + H+ [cytosol]

336. Choline diffusion extracellular to periplasm
   Choline [extracellular space] <=> Choline [periplasm]

337. choline transport via proton symport, reversible, periplasmatic
   Choline [periplasm] + H+ [periplasm] <=> Choline [cytosol] + H+ [cytosol]

338. Citrate diffusion extracellular to periplasm
   Citrate [extracellular space] <=> Citrate [periplasm]

339. Citrate transport via succinate antiport, periplasmatic
   Citrate [periplasm] + Succinate [cytosol] <=> Citrate [cytosol] + Succinate [periplasm]

340. succinate transport via proton symport (2 H), periplasmatic
   2 H+ [periplasm] + Succinate [periplasm] => 2 H+ [cytosol] + Succinate [cytosol]

341. Succinate transport via diffusion, periplasmatic
   Succinate [cytosol] <=> Succinate [periplasm]

342. Succintate transport via proton symport (3 H), periplasmatic
   3 H+ [periplasm] + Succinate [periplasm] => 3 H+ [cytosol] + Succinate [cytosol]

343. Succinate diffusion extracellular to periplasm
   Succinate [extracellular space] <=> Succinate [periplasm]

344. iron (III) dicitrate transport via ABC system, periplasmatic
   ATP [cytosol] + 2 Citrate [periplasm] + Fe3+ [periplasm] + H2O [cytosol] => ADP [cytosol] + 2 Citrate [cytosol] + Fe3+ [cytosol] + H+ [cytosol] + phosphate [cytosol]

345. Carboxycelecoxib Glucuronide diffusion extracellular to periplasm
   Carboxycelecoxib Glucuronide [extracellular space] <=> Carboxycelecoxib Glucuronide [periplasm]

346. Glucuronate transport in via proton symport Carboxycelecoxib Glucuronide, periplasmatic
   Carboxycelecoxib Glucuronide [periplasm] + H+ [periplasm] => Carboxycelecoxib Glucuronide [cytosol] + H+ [cytosol]

347. beta-glucuronidase reaction product export Carboxycelecoxib, periplasmatic
   Carboxycelecoxib [cytosol] => Carboxycelecoxib [periplasm]

348. Carboxycelecoxib diffusion extracellular to periplasm
   Carboxycelecoxib [extracellular space] <=> Carboxycelecoxib [periplasm]

349. Celecoxib Glucuronide diffusion extracellular to periplasm
   Celecoxib Glucuronide [extracellular space] <=> Celecoxib Glucuronide [periplasm]

350. Glucuronate transport in via proton symport Celecoxib Glucuronide, periplasmatic
   Celecoxib Glucuronide [periplasm] + H+ [periplasm] => Celecoxib Glucuronide [cytosol] + H+ [cytosol]

351. beta-glucuronidase reaction product export Celecoxib, periplasmatic
   Celecoxib [cytosol] => Celecoxib [periplasm]

352. Celecoxib diffusion extracellular to periplasm
   Celecoxib [extracellular space] <=> Celecoxib [periplasm]

353. beta-glucuronidase reaction product export Clopidogrel Carboxylic Acid, periplasmatic
   Clopidogrel Carboxylic Acid [cytosol] => Clopidogrel Carboxylic Acid [periplasm]

354. Clopidogrel Carboxylic Acid diffusion extracellular to periplasm
   Clopidogrel Carboxylic Acid [extracellular space] <=> Clopidogrel Carboxylic Acid [periplasm]

355. Clopidogrel Acyl-Beta-D-Glucuronide diffusion extracellular to periplasm
   Clopidogrel Acyl-Beta-D-Glucuronide [extracellular space] <=> Clopidogrel Acyl-Beta-D-Glucuronide [periplasm]

356. Glucuronate transport in via proton symport Clopidogrel Acyl-Beta-D-Glucuronide, periplasmatic
   Clopidogrel Acyl-Beta-D-Glucuronide [periplasm] + H+ [periplasm] => Clopidogrel Acyl-Beta-D-Glucuronide [cytosol] + H+ [cytosol]

357. Chloride diffusion extracellular to periplasm
   Chloride [extracellular space] <=> Chloride [periplasm]

358. Major Facilitator(MFS) TCDB:2.A.1.14.6, periplasmatic
   Chloride [periplasm] <=> Chloride [cytosol]

359. carbon dioxide diffusion extracellular to periplasm
   CO2 [extracellular space] <=> CO2 [periplasm]

360. CO2 Transporter via Diffusion, periplasmatic
   CO2 [periplasm] <=> CO2 [cytosol]

361. Co2+ diffusion extracellular to periplasm
   Co2+ [extracellular space] <=> Co2+ [periplasm]

362. cobalt transport in/out via permease (no H+), periplasmatic
   Co2+ [cytosol] <=> Co2+ [periplasm]

363. L-Carnitine diffusion extracellular to periplasm
   L-Carnitine [extracellular space] <=> L-Carnitine [periplasm]

364. Carnitine/butyrobetaine antiporter, periplasmatic
   L-Carnitine [periplasm] + gamma-butyrobetaine [cytosol] <=> L-Carnitine [cytosol] + gamma-butyrobetaine [periplasm]

365. gamma-butyrobetaine diffusion extracellular to periplasm
   gamma-butyrobetaine [extracellular space] <=> gamma-butyrobetaine [periplasm]

366. beta-glucuronidase reaction product export cerivastatin-M1, periplasmatic
   cerivastatin-M1 [cytosol] => cerivastatin-M1 [periplasm]

367. cerivastatin-M1 diffusion extracellular to periplasm
   cerivastatin-M1 [extracellular space] <=> cerivastatin-M1 [periplasm]

368. beta-glucuronidase reaction product export cerivastatin-M23, periplasmatic
   cerivastatin-M23 [cytosol] => cerivastatin-M23 [periplasm]

369. cerivastatin-M23 diffusion extracellular to periplasm
   cerivastatin-M23 [extracellular space] <=> cerivastatin-M23 [periplasm]

370. cytosine diffusion extracellular to periplasm
   cytosine [extracellular space] <=> cytosine [periplasm]

371. cytosine transport in via proton symport, periplasmatic
   cytosine [periplasm] + H+ [periplasm] => cytosine [cytosol] + H+ [cytosol]

372. crotonobetaine diffusion extracellular to periplasm
   crotonobetaine [extracellular space] <=> crotonobetaine [periplasm]

373. Crotonobetaine transport, periplasmatic
   crotonobetaine [cytosol] => crotonobetaine [periplasm]

374. Cu2+ diffusion extracellular to periplasm
   Cu2+ [extracellular space] <=> Cu2+ [periplasm]

375. Copper transport via ABC system, periplasmatic
   ATP [cytosol] + Cu2+ [periplasm] + H2O [cytosol] => ADP [cytosol] + Cu2+ [cytosol] + H+ [cytosol] + phosphate [cytosol]

376. Copper export via ATPase, periplasmatic
   ATP [cytosol] + Cu2+ [cytosol] + H2O [cytosol] => ADP [cytosol] + Cu2+ [periplasm] + H+ [cytosol] + phosphate [cytosol]

377. cerivastatin-M1-glucuronide diffusion extracellular to periplasm
   cerivastatin-M1-glucuronide [extracellular space] <=> cerivastatin-M1-glucuronide [periplasm]

378. Glucuronate transport in via proton symport cerivastatin-M1-glucuronide, periplasmatic
   cerivastatin-M1-glucuronide [periplasm] + H+ [periplasm] => cerivastatin-M1-glucuronide [cytosol] + H+ [cytosol]

379. cerivastatin-M23-glucuronide diffusion extracellular to periplasm
   cerivastatin-M23-glucuronide [extracellular space] <=> cerivastatin-M23-glucuronide [periplasm]

380. Glucuronate transport in via proton symport cerivastatin-M23-glucuronide, periplasmatic
   cerivastatin-M23-glucuronide [periplasm] + H+ [periplasm] => cerivastatin-M23-glucuronide [cytosol] + H+ [cytosol]

381. Cyanate diffusion extracellular to periplasm
   Cyanate [extracellular space] <=> Cyanate [periplasm]

382. Cyanate transport via proton symport, periplasmatic
   Cyanate [periplasm] + H+ [periplasm] => Cyanate [cytosol] + H+ [cytosol]

383. Cytidine diffusion extracellular to periplasm
   Cytidine [extracellular space] <=> Cytidine [periplasm]

384. cytidine transport in via proton symport, periplasmatic
   Cytidine [periplasm] + H+ [periplasm] => Cytidine [cytosol] + H+ [cytosol]

385. Cytidine Transport in via Sodium Symport, periplasmatic
   Cytidine [periplasm] + Sodium [periplasm] => Cytidine [cytosol] + Sodium [cytosol]

386. Clonazepam diffusion extracellular to periplasm
   Clonazepam [extracellular space] <=> Clonazepam [periplasm]

387. Deaminated Amiodarone Glucuronide (M14) diffusion extracellular to periplasm
   Deaminated Amiodarone Glucuronide (M14) [extracellular space] <=> Deaminated Amiodarone Glucuronide (M14) [periplasm]

388. Glucuronate transport in via proton symport Deaminated Amiodarone Glucuronide (M14), periplasmatic
   Deaminated Amiodarone Glucuronide (M14) [periplasm] + H+ [periplasm] => Deaminated Amiodarone Glucuronide (M14) [cytosol] + H+ [cytosol]

389. beta-glucuronidase reaction product export Deaminated Amiodarone (M5), periplasmatic
   Deaminated Amiodarone (M5) [cytosol] => Deaminated Amiodarone (M5) [periplasm]

390. Deaminated Amiodarone (M5) diffusion extracellular to periplasm
   Deaminated Amiodarone (M5) [extracellular space] <=> Deaminated Amiodarone (M5) [periplasm]

391. 2-deoxyadenosine diffusion extracellular to periplasm
   2-deoxyadenosine [extracellular space] <=> 2-deoxyadenosine [periplasm]

392. deoxyadenosine transport in via proton symport reversible, periplasmatic
   2-deoxyadenosine [periplasm] + H+ [periplasm] <=> 2-deoxyadenosine [cytosol] + H+ [cytosol]

393. Diclofenac Acyl Glucuronide diffusion extracellular to periplasm
   Diclofenac Acyl Glucuronide [extracellular space] <=> Diclofenac Acyl Glucuronide [periplasm]

394. Glucuronate transport in via proton symport Diclofenac Acyl Glucuronide, periplasmatic
   Diclofenac Acyl Glucuronide [periplasm] + H+ [periplasm] => Diclofenac Acyl Glucuronide [cytosol] + H+ [cytosol]

395. beta-glucuronidase reaction product export Diclofenac, periplasmatic
   Diclofenac [cytosol] => Diclofenac [periplasm]

396. Diclofenac diffusion extracellular to periplasm
   Diclofenac [extracellular space] <=> Diclofenac [periplasm]

397. Deoxycytidine diffusion extracellular to periplasm
   Deoxycytidine [extracellular space] <=> Deoxycytidine [periplasm]

398. deoxycytidine transport in via proton symport reversible, periplasmatic
   Deoxycytidine [periplasm] + H+ [periplasm] <=> Deoxycytidine [cytosol] + H+ [cytosol]

399. Di-N-Desethylamiodarone Glucuronide Conjugate (DDEA_Glc)  diffusion extracellular to periplasm
   Di-N-Desethylamiodarone Glucuronide Conjugate (DDEA_Glc) [extracellular space] <=> Di-N-Desethylamiodarone Glucuronide Conjugate (DDEA_Glc) [periplasm]

400. Glucuronate transport in via proton symport Di-N-Desethylamiodarone Glucuronide Conjugate (DDEA_Glc), periplasmatic
   Di-N-Desethylamiodarone Glucuronide Conjugate (DDEA_Glc) [periplasm] + H+ [periplasm] => Di-N-Desethylamiodarone Glucuronide Conjugate (DDEA_Glc) [cytosol] + H+ [cytosol]

401. beta-glucuronidase reaction product export Di-N-Desethylamiodarone (DDEA), periplasmatic
   Di-N-Desethylamiodarone (DDEA) [cytosol] => Di-N-Desethylamiodarone (DDEA) [periplasm]

402. Di-N-Desethylamiodarone (DDEA)  diffusion extracellular to periplasm
   Di-N-Desethylamiodarone (DDEA) [extracellular space] <=> Di-N-Desethylamiodarone (DDEA) [periplasm]

403. Desmethylastemozole Glucuronide diffusion extracellular to periplasm
   Desmethylastemozole Glucuronide [extracellular space] <=> Desmethylastemozole Glucuronide [periplasm]

404. Glucuronate transport in via proton symport Desmethylastemozole Glucuronide, periplasmatic
   Desmethylastemozole Glucuronide [periplasm] + H+ [periplasm] => Desmethylastemozole Glucuronide [cytosol] + H+ [cytosol]

405. beta-glucuronidase reaction product export Desmethylastemizole, periplasmatic
   Desmethylastemizole [cytosol] => Desmethylastemizole [periplasm]

406. Desmethylastemizole diffusion extracellular to periplasm
   Desmethylastemizole [extracellular space] <=> Desmethylastemizole [periplasm]

407. Gemcitabine diffusion extracellular to periplasm
   Gemcitabine [extracellular space] <=> Gemcitabine [periplasm]

408. Cytidine Deaminase (Gemcitabine), periplasmatic
   Gemcitabine + H2O + H+ => 2,2-Difluorodeoxyuridine + Ammonium  (periplasm)

409. 2,2-Difluorodeoxyuridine diffusion extracellular to periplasm
   2,2-Difluorodeoxyuridine [extracellular space] <=> 2,2-Difluorodeoxyuridine [periplasm]

410. Deoxyguanosine diffusion extracellular to periplasm
   Deoxyguanosine [extracellular space] <=> Deoxyguanosine [periplasm]

411. deoxyguanosine transport in via proton symport, periplasmatic
   Deoxyguanosine [periplasm] + H+ [periplasm] => Deoxyguanosine [cytosol] + H+ [cytosol]

412. 5,6-Dihydro-5-fluorouracil diffusion extracellular to periplasm
   5,6-Dihydro-5-fluorouracil [extracellular space] <=> 5,6-Dihydro-5-fluorouracil [periplasm]

413. 5,6-Dihydro 5-Fluoro Uracil Transport via Faciliated Diffusion, periplasmatic
   5,6-Dihydro-5-fluorouracil [periplasm] <=> 5,6-Dihydro-5-fluorouracil [cytosol]

414. 2,3-dihydroxicinnamic acid diffusion extracellular to periplasm
   2,3-dihydroxicinnamic acid [extracellular space] <=> 2,3-dihydroxicinnamic acid [periplasm]

415. 2,3-dihydroxicinnamic acid transport in via proton symport reversible, periplasmatic
   2,3-dihydroxicinnamic acid [periplasm] + H+ [periplasm] <=> 2,3-dihydroxicinnamic acid [cytosol] + H+ [cytosol]

416. 3-(2,3-Dihydroxyphenyl)propanoate diffusion extracellular to periplasm
   3-(2,3-Dihydroxyphenyl)propanoate [extracellular space] <=> 3-(2,3-Dihydroxyphenyl)propanoate [periplasm]

417. 3-(2,3-Dihydroxyphenyl)propanoate transport in via proton symport reversible, periplasmatic
   3-(2,3-Dihydroxyphenyl)propanoate [periplasm] + H+ [periplasm] <=> 3-(2,3-Dihydroxyphenyl)propanoate [cytosol] + H+ [cytosol]

418. Digoxin 16-Glucuronide diffusion extracellular to periplasm
   Digoxin 16-Glucuronide [extracellular space] <=> Digoxin 16-Glucuronide [periplasm]

419. Glucuronate transport in via proton symport Digoxin 16-Glucuronide, periplasmatic
   Digoxin 16-Glucuronide [periplasm] + H+ [periplasm] => Digoxin 16-Glucuronide [cytosol] + H+ [cytosol]

420. beta-glucuronidase reaction product export Digoxin, periplasmatic
   Digoxin [cytosol] => Digoxin [periplasm]

421. Digoxin diffusion extracellular to periplasm
   Digoxin [extracellular space] <=> Digoxin [periplasm]

422. Deoxyinosine diffusion extracellular to periplasm
   Deoxyinosine [extracellular space] <=> Deoxyinosine [periplasm]

423. deoxyinosine transport in via proton symport, periplasmatic
   Deoxyinosine [periplasm] + H+ [periplasm] => Deoxyinosine [cytosol] + H+ [cytosol]

424. Deleobuvir Glucuronide diffusion extracellular to periplasm
   Deleobuvir Glucuronide [extracellular space] <=> Deleobuvir Glucuronide [periplasm]

425. Glucuronate transport in via proton symport Deleobuvir Glucuronide, periplasmatic
   Deleobuvir Glucuronide [periplasm] + H+ [periplasm] => Deleobuvir Glucuronide [cytosol] + H+ [cytosol]

426. beta-glucuronidase reaction product export Deleobuvir, periplasmatic
   Deleobuvir [cytosol] => Deleobuvir [periplasm]

427. Deleobuvir diffusion extracellular to periplasm
   Deleobuvir [extracellular space] <=> Deleobuvir [periplasm]

428. Dimethylamine diffusion extracellular to periplasm
   Dimethylamine [extracellular space] <=> Dimethylamine [periplasm]

429. Dimethylamine transport via proton symport, reversible, periplasmatic
   Dimethylamine [periplasm] + H+ [periplasm] <=> Dimethylamine [cytosol] + H+ [cytosol]

430. Dimethyl sulfoxide diffusion extracellular to periplasm
   Dimethyl sulfoxide [extracellular space] <=> Dimethyl sulfoxide [periplasm]

431. Dimethyl sulfide diffusion extracellular to periplasm
   Dimethyl sulfide [extracellular space] <=> Dimethyl sulfide [periplasm]

432. beta-glucuronidase reaction product export 5-O-Desmethyl Donepezil, periplasmatic
   5-O-Desmethyl Donepezil [cytosol] => 5-O-Desmethyl Donepezil [periplasm]

433. 5-O-Desmethyl Donepezil diffusion extracellular to periplasm
   5-O-Desmethyl Donepezil [extracellular space] <=> 5-O-Desmethyl Donepezil [periplasm]

434. beta-glucuronidase reaction product export 6-O-Desmethyldonepezil, periplasmatic
   6-O-Desmethyldonepezil [cytosol] => 6-O-Desmethyldonepezil [periplasm]

435. 6-O-Desmethyldonepezil diffusion extracellular to periplasm
   6-O-Desmethyldonepezil [extracellular space] <=> 6-O-Desmethyldonepezil [periplasm]

436. Donepezil Metabolite M11 diffusion extracellular to periplasm
   Donepezil Metabolite M11 [extracellular space] <=> Donepezil Metabolite M11 [periplasm]

437. Glucuronate transport in via proton symport Donepezil Metabolite M11, periplasmatic
   Donepezil Metabolite M11 [periplasm] + H+ [periplasm] => Donepezil Metabolite M11 [cytosol] + H+ [cytosol]

438. Donepezil Metabolite M12 diffusion extracellular to periplasm
   Donepezil Metabolite M12 [extracellular space] <=> Donepezil Metabolite M12 [periplasm]

439. Glucuronate transport in via proton symport Donepezil Metabolite M12, periplasmatic
   Donepezil Metabolite M12 [periplasm] + H+ [periplasm] => Donepezil Metabolite M12 [cytosol] + H+ [cytosol]

440. Donepezil Metabolite M13 diffusion extracellular to periplasm
   Donepezil Metabolite M13 [extracellular space] <=> Donepezil Metabolite M13 [periplasm]

441. Glucuronate transport in via proton symport Donepezil Metabolite M13, periplasmatic
   Donepezil Metabolite M13 [periplasm] + H+ [periplasm] => Donepezil Metabolite M13 [cytosol] + H+ [cytosol]

442. Donepezil Metabolite M14 diffusion extracellular to periplasm
   Donepezil Metabolite M14 [extracellular space] <=> Donepezil Metabolite M14 [periplasm]

443. Glucuronate transport in via proton symport Donepezil Metabolite M14, periplasmatic
   Donepezil Metabolite M14 [periplasm] + H+ [periplasm] => Donepezil Metabolite M14 [cytosol] + H+ [cytosol]

444. beta-glucuronidase reaction product export Donepezil Metabolite M9, periplasmatic
   Donepezil Metabolite M9 [cytosol] => Donepezil Metabolite M9 [periplasm]

445. Donepezil Metabolite M9 diffusion extracellular to periplasm
   Donepezil Metabolite M9 [extracellular space] <=> Donepezil Metabolite M9 [periplasm]

446. Etravarine Dihydroxylated Glucuronide diffusion extracellular to periplasm
   Etravarine Dihydroxylated Glucuronide [extracellular space] <=> Etravarine Dihydroxylated Glucuronide [periplasm]

447. Glucuronate transport in via proton symport Etravarine Dihydroxylated Glucuronide, periplasmatic
   Etravarine Dihydroxylated Glucuronide [periplasm] + H+ [periplasm] => Etravarine Dihydroxylated Glucuronide [cytosol] + H+ [cytosol]

448. beta-glucuronidase reaction product export Etravarine Dihydroxylated (M4  M5  M6), periplasmatic
   Etravarine Dihydroxylated (M4, M5, M6) [cytosol] => Etravarine Dihydroxylated (M4, M5, M6) [periplasm]

449. Etravarine Dihydroxylated (M4, M5, M6) diffusion extracellular to periplasm
   Etravarine Dihydroxylated (M4, M5, M6) [extracellular space] <=> Etravarine Dihydroxylated (M4, M5, M6) [periplasm]

Subsystem: Transport, periplasmatic